Purine metabolism in an organism or community that the file does not name
Subsystem of GCF_964063415.1_Latilactobacillus_sakei_J33_protein_gapfilled_noO2_appliedMedium (Shinzen31/models_gapfilled), a genome-scale metabolic model of an organism or community that the file does not name. It holds 58 reactions and 48 genes.
The model file names no subsystems; reactions are grouped by the subsystem or pathway that their identifiers have in BiGG, VMH, KEGG or MetaCyc, so a group may be only a fragment of its pathway.

reaction | equation | compartment | EC | gene rule | PMID
ATP:carbamate phosphotransferase | ATP + CO2 + NH3 <=> ADP + 2 H+ + Carbamoylphosphate | cytosol | 2.7.2.2 | WP_016264646.1 | -
2'-Deoxyadenosine 5'-diphosphate:oxidized-thioredoxin 2'-oxidoreductase | ADP + trdrd => dADP + H2O + trdox | cytosol | 1.17.4.1 | (WP_367294601.1 or WP_016265840.1 or WP_011374642.1) and (WP_367294340.1 or WP_367294604.1) and (WP_016265103.1 or WP_164510602.1) | -
dATP:pyruvate 2-O-phosphotransferase | dATP + Pyruvate <=> Phosphoenolpyruvate + H+ + dADP | cytosol | 2.7.1.40 | WP_016265189.1 | -
dGTP:pyruvate 2-O-phosphotransferase | dGTP + Pyruvate <=> Phosphoenolpyruvate + H+ + dGDP | cytosol | 2.7.1.40 | WP_016265189.1 | -
ATP:(d)GMP phosphotransferase | dGMP + ATP + H+ <=> dGDP + ADP | cytosol | 2.7.4.12, 2.7.4.8 | WP_011374394.1 | -
ATP:dAMP phosphotransferase | ATP + H+ + dAMP <=> ADP + dADP | cytosol | 2.7.4.11, 2.7.4.3 | WP_011375434.1 | -
ATP:deoxyadenosine 5'-phosphotransferase | Deoxyadenosine + ATP => dAMP + ADP + H+ | cytosol | 2.7.1.76 | WP_016265749.1 and WP_016265749.1 | -
GTP:pyruvate 2-O-phosphotransferase | Pyruvate + GTP => GDP + Phosphoenolpyruvate + H+ | cytosol | 2.7.1.40 | WP_016265189.1 | -
Deoxyadenosine:orthophosphate ribosyltransferase | Phosphate + Deoxyadenosine <=> Adenine + deoxyribose-1-phosphate | cytosol | 2.4.2.1 | WP_016264982.1 | -
Adenosine:phosphate alpha-D-ribosyltransferase | Adenosine + Phosphate <=> Adenine + Ribose 1-phosphate | cytosol | 2.4.2.1 | WP_016264982.1 | -
AMP:diphosphate phospho-D-ribosyltransferase | PRPP + Adenine => PPi + AMP + H+ | cytosol | 2.4.2.7, 2.4.2.8 | WP_011374973.1 | -
Adenosine ribohydrolase | H2O + Adenosine <=> D-Ribose + Adenine | cytosol | 3.2.2.1, 3.2.2.7, 3.2.2.8 | WP_016264561.1 | -
Guanosine ribohydrolase | Guanosine + H2O <=> Guanine + D-Ribose | cytosol | 3.2.2.1, 3.2.2.8 | WP_182159533.1 | -
Xanthosine ribohydrolase | H2O + Xanthosine <=> D-Ribose + XAN | cytosol | 3.2.2.1, 3.2.2.8 | WP_182159533.1 | -
Inosine ribohydrolase | H2O + Inosine <=> D-Ribose + HYXN | cytosol | 3.2.2.1, 3.2.2.2, 3.2.2.8 | WP_182159533.1 or WP_016264561.1 | -
Deoxyinosine:orthophosphate ribosyltransferase | Deoxyinosine + Phosphate <=> deoxyribose-1-phosphate + HYXN | cytosol | 2.4.2.1, 2.4.2.4 | WP_016264982.1 | -
inosine:phosphate alpha-D-ribosyltransferase | Inosine + Phosphate <=> HYXN + Ribose 1-phosphate | cytosol | 2.4.2.1, 2.4.2.15 | WP_016264982.1 | -
IMP:diphosphate phospho-D-ribosyltransferase | PRPP + HYXN => PPi + H+ + IMP | cytosol | 2.4.2.8 | WP_016265611.1 | -
IMP:L-aspartate ligase (GDP-forming) | GTP + IMP + L-Aspartate => GDP + Adenylosuccinate + Phosphate + 2 H+ | cytosol | 6.3.4.4 | WP_011373777.1 | -
N6-(1,2-dicarboxyethyl)AMP AMP-lyase (fumarate-forming) | Adenylosuccinate <=> Fumarate + AMP | cytosol | 4.3.2.2 | WP_016265578.1 or WP_061827167.1 or WP_016265578.1 or WP_061827167.1 | -
1-(5'-Phosphoribosyl)-5-amino-4-(N-succinocarboxamide)-imidazole AMP-lyase | SAICAR <=> H+ + Fumarate + AICAR | cytosol | 4.3.2.2 | WP_016265578.1 or WP_061827167.1 | -
1-(5'-Phosphoribosyl)-5-amino-4-imidazolecarboxamide:pyrophosphate phosphoribosyltransferase | AICAR + PPi + H+ <=> 5-Amino-4-imidazolecarboxyamide + PRPP | cytosol | 2.4.2.7 | WP_011374973.1 | -
XMP:pyrophosphate phosphoribosyltransferase | XAN + PRPP => PPi + H+ + XMP | cytosol | 2.4.2.22, 2.4.2.8 | WP_056947426.1 | -
IMP:NAD+ oxidoreductase | H2O + NAD + IMP <=> XMP + NADH + H+ | cytosol | 1.1.1.205 | WP_016264577.1 | -
Xanthosine-5'-phosphate:L-glutamine amido-ligase (AMP-forming) | H2O + ATP + L-Glutamine + XMP => PPi + AMP + L-Glutamate + 3 H+ + GMP | cytosol | 6.3.5.2 | WP_096585690.1 or WP_096585690.1 | -
ATP:GMP phosphotransferase | GMP + ATP + H+ <=> ADP + GDP | cytosol | 2.7.4.8 | WP_011374394.1 | -
inosine-5'-phosphate:NADP+ oxidoreductase (aminating) | NADPH + 2 H+ + GMP => NADP + NH3 + IMP | cytosol | 1.6.6.8, 1.7.1.7 | WP_011374185.1 | -
IMP 1,2-hydrolase (decyclizing) | H2O + IMP <=> FAICAR | cytosol | 2.1.2.3, 3.5.4.10 | WP_016264845.1 | -
10-Formyltetrahydrofolate:5'-phosphoribosyl-5-amino-4-imidazolecarboxamide formyltransferase | 10-Formyltetrahydrofolate + AICAR <=> FAICAR + Tetrahydrofolate | cytosol | 2.1.2.3 | WP_016264845.1 | -
10-Formyltetrahydrofolate:5'-phosphoribosylglycinamide formyltransferase | 10-Formyltetrahydrofolate + GAR <=> H+ + Tetrahydrofolate + N-Formyl-GAR | cytosol | 2.1.2.2 | WP_016264844.1 | -
5'-Phosphoribosylformylglycinamide:L-glutamine amido-ligase (ADP-forming) | N-Formyl-GAR + H2O + ATP + L-Glutamine => 5'-Phosphoribosylformylglycinamidine + ADP + Phosphate + L-Glutamate + H+ | cytosol | 6.3.5.3 | WP_367294466.1 and WP_367294465.1 and WP_025015883.1 | -
2-(Formamido)-N1-(5-phosphoribosyl)acetamidine cyclo-ligase (ADP-forming) | ATP + 5'-Phosphoribosylformylglycinamidine => AIR + ADP + Phosphate + H+ | cytosol | 6.3.3.1 | WP_025015880.1 | -
5-amino-1-(5-phospho-D-ribosyl)imidazole:carbon-dioxide ligase (ADP-forming) | ATP + H2CO3 + AIR => ADP + Phosphate + H+ + 5-phosphoribosyl-5-carboxyaminoimidazole | cytosol | 6.3.4.18 | WP_025015884.1 or WP_011375251.1 | -
5-carboxyamino-1-(5-phospho-D-ribosyl)imidazole carboxymutase | 5-phosphoribosyl-5-carboxyaminoimidazole <=> 5'-Phosphoribosyl-4-carboxy-5-aminoimidazole | cytosol | 5.4.99.18 | WP_016264836.1 | -
1-(5-Phosphoribosyl)-5-amino-4-carboxyimidazole:L-aspartate ligase (ADP-forming) | 5'-Phosphoribosyl-4-carboxy-5-aminoimidazole + ATP + L-Aspartate => SAICAR + ADP + Phosphate + H+ | cytosol | 6.3.2.6 | WP_011374364.1 | -
5-phosphoribosylamine:diphosphate phospho-alpha-D-ribosyltransferase (glutamate-amidating) | H2O + L-Glutamine + PRPP => 5-Phosphoribosylamine + PPi + L-Glutamate + H+ | cytosol | 2.4.2.14 | WP_367294467.1 | -
5-Phospho-D-ribosylamine:glycine ligase (ADP-forming) | ATP + Glycine + 5-Phosphoribosylamine => ADP + Phosphate + H+ + GAR | cytosol | 6.3.4.13 | WP_016264846.1 | -
GMP:diphosphate 5-phospho-alpha-D-ribosyltransferase | PRPP + Guanine => PPi + H+ + GMP | cytosol | 2.4.2.22, 2.4.2.7, 2.4.2.8 | WP_016265611.1 | -
guanosine:phosphate alpha-D-ribosyltransferase | Phosphate + Guanosine <=> Guanine + Ribose 1-phosphate | cytosol | 2.4.2.1, 2.4.2.15 | WP_016264982.1 | -
Deoxyguanosine:orthophosphate ribosyltransferase | Phosphate + Deoxyguanosine <=> Guanine + deoxyribose-1-phosphate | cytosol | 2.4.2.1, 2.4.2.4 | WP_016264982.1 | -
Xanthosine:orthophosphate ribosyltransferase | Xanthosine + Phosphate <=> XAN + Ribose 1-phosphate | cytosol | 2.4.2.-, 2.4.2.1 | WP_016264982.1 | -
Adenine aminohydrolase | H2O + H+ + Adenine => NH3 + HYXN | cytosol | 3.5.4.2 | WP_367294577.1 or WP_353891393.1 | -
2'-Deoxyinosine-5'-triphosphate pyrophosphohydrolase | dITP + H2O => dIMP + PPi + 2 H+ | cytosol | 3.6.1.-, 3.6.1.19 | WP_056936464.1 | -
ATP:AMP phosphotransferase | ATP + AMP + H+ <=> 2 ADP | cytosol | 2.7.4.3 | WP_011375434.1 | -
GTP phosphohydrolase (vesicle-releasing) | H2O + GTP => Phosphate + GDP + H+ | cytosol | 3.6.1.15, 3.6.1.5, 3.6.5.1 | WP_011374402.1 | -
Deoxyadenosine aminohydrolase | H2O + H+ + Deoxyadenosine => NH3 + Deoxyinosine | cytosol | 3.5.4.4 | WP_035147601.1 | -
XTP pyrophosphohydrolase | XTP + H2O => PPi + 2 H+ + XMP | cytosol | 3.6.1.-, 3.6.1.19, 3.6.1.66 | WP_056936464.1 | -
Inosine 5'-triphosphate pyrophosphohydrolase | H2O + ITP => PPi + 2 H+ + IMP | cytosol | 3.6.1.-, 3.6.1.19, 3.6.1.8 | WP_056936464.1 | -
guanosine-3',5'-bis(diphosphate) 3'-diphosphohydrolase | Guanosine 3',5'-bis(diphosphate) + H2O => PPi + GDP | cytosol | 3.1.7.2 | WP_016264903.1 | -
2'-Deoxyguanosine 5'-diphosphate:oxidized-thioredoxin 2'-oxidoreductase | GDP + trdrd => H2O + dGDP + trdox | cytosol | 1.17.4.1 | ((WP_367294601.1 or WP_016265840.1 or WP_011374642.1) and (WP_367294340.1 or WP_367294604.1) and (WP_016265103.1 or WP_164510602.1)) or WP_011374103.1 or WP_011373928.1 | -
ADPribose ribophosphohydrolase | ADPribose + H2O => AMP + 2 H+ + ribose-5-phosphate | cytosol | 3.6.1.-, 3.6.1.13, 3.6.1.21 | WP_011374481.1 | -
rxn04457 | 5-Hydroxy-2-oxo-4-ureido-2,5-dihydro-1H-imidazole-5-carboxylate => CO2 + (R)-Allantoin | cytosol | - | - | -
2'-Deoxyadenosine 5'-triphosphate:oxydized-thioredoxin 2'-oxidoreductase | ATP + trdrd => H2O + dATP + trdox | cytosol | 1.17.4.2 | WP_056948103.1 | -
ATP:GTP 3'-diphosphotransferase | ATP + GTP => Guanosine 5'-triphosphate,3'-diphosphate + AMP + 2 H+ | cytosol | 2.7.6.5 | WP_016264903.1 or WP_011375136.1 | -
Adenosine aminohydrolase | H2O + H+ + Adenosine => NH3 + Inosine | cytosol | 3.5.4.4 | WP_035147601.1 | -
2'-Deoxyguanosine 5'-triphosphate:oxydized-thioredoxin 2'-oxidoreductase | GTP + trdrd => H2O + dGTP + trdox | cytosol | 1.17.4.2 | WP_056948103.1 | -
ATP:deoxyguanosine 5'-phosphotransferase | Deoxyguanosine + ATP => ADP + H+ + dGMP | cytosol | 2.7.1.113 | WP_016265749.1 and WP_016265749.1 | -
2'-Deoxyguanosine 5'-monophosphate phosphohydrolase | H2O + dGMP => Phosphate + Deoxyguanosine | cytosol | 3.1.3.5 | WP_367294433.1 | -